Pathway: O-Antigen repeat unit biosynthesis - Pasteurella multocida subsp. multocida Pm70
KEGG pathway pmu00542
Organism: Pasteurella multocida subsp. multocida Pm70 (Prokaryotes > Bacteria > other Gammaproteobacteria > Pasteurella)
Derived from the reference map by orthology, which does not show that the pathway is active here.
Class: Metabolism > Glycan biosynthesis and metabolism

Genes:
  rfe (PM0463): Rfe [K02851; EC 2.7.8.33, 2.7.8.35]
